AGORA2 Streptococcus sanguinis SK355: Aminosugar metabolism
Organism: Streptococcus sanguinis SK355
21 reactions and 30 genes.

1. Hexosaminidase, EC 3.2.1.52
   N,N-diacetylchitobiose + Water <-> 2 N-acetyl-D-glucosamine  (cytosol)
   Genes: HMPREF9389_RS03415 or HMPREF9389_RS03070 or WP_002930303.1

2. N-Acetylglucosamine Kinase, EC 2.7.1.59
   N-acetyl-D-glucosamine + ATP -> N-acetyl-D-glucosamine 6-phosphate(2-) + ADP + proton  (cytosol)

3. Phosphoacetylglucosamine Mutase, EC 5.4.2.3
   N-acetyl-D-glucosamine 6-phosphate(2-) <-> N-Acetyl-D-glucosamine 1-phosphate  (cytosol)
   Genes: WP_002930594.1 or HMPREF9389_RS02520 or WP_002930748.1

4. UDP-N-Acetylglucosamine Diphosphorylase, EC 2.7.7.23
   N-Acetyl-D-glucosamine 1-phosphate + proton + UTP -> Diphosphate + UDP-N-acetyl-alpha-D-glucosamine(2-)  (cytosol)
   Genes: 888816.3.2103_5_4.peg

5. UDP-N-acetylglucosamine 2-epimerase, EC 5.1.3.14
   UDP-N-acetyl-alpha-D-glucosamine(2-) <-> UDP-N-acetyl-D-mannosamine  (cytosol)
   Genes: HMPREF9389_RS07550 or WP_002928910.1

6. beta-1,4-N-acetylmannosaminyltransferase, EC 2.4.1.187
   UDP-N-acetyl-D-mannosamine + Undecaprenyl diphospho N-acetyl-glucosamine <-> N-Acetyl-beta-D-mannosaminyl-1,4-N-acetyl-D- glucosaminyldiphosphoundecaprenol + proton + UDP  (cytosol)

7. UDP-N-acetyl-D-glucosamine 2-epimerase (Hydrolysis), EC 3.2.1.183, 5.1.3.14, 5.1.3.7
   Water + UDP-N-acetyl-alpha-D-glucosamine(2-) <-> N-acetyl-D-mannosamine + proton + UDP  (cytosol)
   Genes: WP_002928910.1 or HMPREF9389_RS07550

8. N-acetylneuraminate synthase, EC 2.5.1.56, 4.1.3.19
   N-acetyl-D-mannosamine + Water + Phosphoenolpyruvate -> N-acetylneuraminate + hydrogenphosphate  (cytosol)
   Genes: WP_002930941.1

9. N-Acetylneuraminate lyase, EC 4.1.3.3
   N-acetylneuraminate -> N-acetyl-D-mannosamine + Pyruvate  (cytosol)
   Genes: (WP_002928730.1 or HMPREF9389_RS08080) or (WP_002928730.1 or HMPREF9389_RS08080)

10. N-Acetyl-D-Mannosamine Kinase, EC 2.7.1.60
   N-acetyl-D-mannosamine + ATP -> N-acetyl-D-mannosamine 6-phosphate(2-) + ADP + proton  (cytosol)
   Genes: HMPREF9389_RS08075

11. N-Acetylneuraminate 9-Phosphate Pyruvate-Lyase (Pyruvate-Phosphorylating), EC 2.5.1.57
   N-acetyl-D-mannosamine 6-phosphate(2-) + Water + Phosphoenolpyruvate -> N-Acetylneuraminate 9-phosphate + hydrogenphosphate  (cytosol)
   Genes: WP_002930941.1

12. N-acetylmannosamine 6-phosphate epimerase, EC 5.1.3.9
   N-acetyl-D-mannosamine 6-phosphate(2-) <-> N-acetyl-D-glucosamine 6-phosphate(2-)  (cytosol)
   Genes: WP_002928718.1 or HMPREF9389_RS08115

13. N-Acetylglucosamine-6-Phosphate Deacetylase, EC 3.5.1.25
   N-acetyl-D-glucosamine 6-phosphate(2-) + Water -> Acetate + D-Glucosamine 6-phosphate  (cytosol)
   Genes: HMPREF9389_RS10915 or WP_002927561.1

14. Glucosamine-6-Phosphate Deaminase, EC 3.5.99.6
   D-Glucosamine 6-phosphate + Water -> D-Fructose 6-phosphate + Ammonium  (cytosol)
   Genes: HMPREF9389_RS04940 or WP_032906445.1

15. Glutamine-Fructose-6-Phosphate Transaminase, EC 2.6.1.16
   D-Fructose 6-phosphate + L-glutamine -> D-Glucosamine 6-phosphate + L-glutamate  (cytosol)
   Genes: 888816.3.276.peg

16. CMP Sialic Acid Synthase, EC 2.7.7.43
   N-acetylneuraminate + CTP -> CMP-N-acetyl-beta-neuraminate(2-) + Diphosphate  (cytosol)
   Genes: HMPREF9389_RS06675

17. Acetyl-CoA:N-acetylneuraminate 4-O-acetyltransferase
   Acetyl-CoA + N-acetylneuraminate <-> N-Acetyl-4-O-acetylneuraminate + Coenzyme A  (cytosol)
   Genes: WP_002930847.1

18. UDP-N-Acetylglucosamine 4-Epimerase, EC 5.1.3.7
   UDP-N-acetyl-alpha-D-glucosamine(2-) <-> UDP-N-acetyl-D-galactosamine(2-)  (cytosol)
   Genes: HMPREF9389_RS09260 or HMPREF9389_RS03690

19. UDP-N-acetylglucosamine 1-carboxyvinyltransferase (EC 2.5.1.7)
   Phosphoenolpyruvate + UDP-N-acetyl-alpha-D-glucosamine(2-) <-> hydrogenphosphate + UDP-N-acetyl-3-O-(1-carboxyvinyl)-D-glucosamine  (cytosol)
   Genes: WP_002918752.1 or HMPREF9389_RS04670 or HMPREF9389_RS01525 or WP_002929909.1

20. CDPglucose 4,6-hydro-lyase, EC 4.2.1.45
   CDPglucose -> CDP-4-dehydro-6-deoxy-D-glucose + Water  (cytosol)
   Genes: WP_002929293.1 or HMPREF9389_RS06410

21. UDPglucosamine 4-epimerase
   UDP-glucosamine <-> UDP-galactosamine  (cytosol)
   Genes: HMPREF9389_RS03690 or HMPREF9389_RS09260